Fatty acid elongation in Xanthomonas axonopodis pv. citrumelo F1
Subsystem of Path2Models BMID000000140225, a genome-scale metabolic model of Xanthomonas axonopodis pv. citrumelo F1. It holds 20 reactions and 8 genes.
The model assigns no subsystems; reactions are grouped by the KEGG pathway of their KEGG reaction, so a group may be only a fragment of its pathway. Arrows are two-way because the pipeline did not curate directions.

reaction | equation | compartment | EC | gene rule | PMID
MNXR343_i: butanoyl-CoA:acetyl-CoA C-butanoyltransferase | CoA + 3-oxohexanoyl-CoA <-> acetyl-CoA(4-) + butanoyl-CoA | intracellular | 2.3.1.155, 2.3.1.16, 2.3.1.9 | XACM_0198 or XACM_1332 | -
MNXR2901_i: (S)-hydroxyhexanoyl-CoA:NAD+ oxidoreductase | H(+) + NADH(2-) + 3-oxohexanoyl-CoA <-> (S)-3-hydroxyhexanoyl-CoA + NAD(+) | intracellular | 1.1.1.211, 1.1.1.35 | XACM_1301 or XACM_2040 | -
MNXR1866_i: (S)-Hydroxyhexanoyl-CoA hydro-lyase | H2O + trans-hex-2-enoyl-CoA <-> (S)-3-hydroxyhexanoyl-CoA | intracellular | 4.2.1.-, 4.2.1.17, 4.2.1.74 | XACM_1301 | -
MNXR2902_i: (S)-hydroxyoctanoyl-CoA:NAD+ oxidoreductase | H(+) + NADH(2-) + 3-oxooctanoyl-CoA <-> (S)-3-hydroxyoctanoyl-CoA + NAD(+) | intracellular | 1.1.1.211, 1.1.1.35 | XACM_1301 or XACM_2040 | -
MNXR1867_i: (S)-Hydroxyoctanoyl-CoA hydro-lyase | H2O + trans-oct-2-enoyl-CoA <-> (S)-3-hydroxyoctanoyl-CoA | intracellular | 4.2.1.17, 4.2.1.74 | XACM_1301 | -
MNXR2903_i: (S)-hydroxydecanoyl-CoA:NAD+ oxidoreductase | H(+) + NADH(2-) + 3-oxodecanoyl-CoA <-> (S)-3-hydroxydecanoyl-CoA + NAD(+) | intracellular | 1.1.1.211, 1.1.1.35 | XACM_1301 or XACM_2040 | -
MNXR1868_i: (S)-Hydroxydecanoyl-CoA hydro-lyase | H2O + trans-dec-2-enoyl-CoA <-> (S)-3-hydroxydecanoyl-CoA | intracellular | 4.2.1.17, 4.2.1.74 | XACM_1301 | -
MNXR2904_i: (S)-3-hydroxydodecanoyl-CoA:NAD+ oxidoreductase | H(+) + NADH(2-) + 3-oxolauroyl-CoA <-> (S)-3-hydroxylauroyl-CoA + NAD(+) | intracellular | 1.1.1.211, 1.1.1.35 | XACM_1301 or XACM_2040 | -
MNXR1869_i: (S)-3-Hydroxydodecanoyl-CoA hydro-lyase | H2O + trans-dodec-2-enoyl-CoA(4-) <-> (S)-3-hydroxylauroyl-CoA | intracellular | 4.2.1.17, 4.2.1.74 | XACM_1301 | -
MNXR2905_i: (S)-3-Hydroxytetradecanoyl-CoA:NAD+ oxidoreductase | H(+) + NADH(2-) + 3-oxotetradecanoyl-CoA <-> (S)-3-hydroxytetradecanoyl-CoA + NAD(+) | intracellular | 1.1.1.211, 1.1.1.35 | XACM_1301 or XACM_2040 | -
MNXR1870_i: (S)-3-Hydroxytetradecanoyl-CoA hydro-lyase | H2O + trans-tetradec-2-enoyl-CoA <-> (S)-3-hydroxytetradecanoyl-CoA | intracellular | 4.2.1.17, 4.2.1.74 | XACM_1301 | -
MNXR2906_i: (S)-3-Hydroxyhexadecanoyl-CoA:NAD+ oxidoreductase | H(+) + NADH(2-) + 3-oxopalmitoyl-CoA(4-) <-> NAD(+) + (S)-3-hydroxypalmitoyl-CoA | intracellular | 1.1.1.211, 1.1.1.35 | XACM_1301 or XACM_2040 | -
MNXR1871_i: (S)-3-Hydroxyhexadecanoyl-CoA hydro-lyase | H2O + (E)-hexadec-2-enoyl-CoA <-> (S)-3-hydroxypalmitoyl-CoA | intracellular | 4.2.1.17, 4.2.1.74 | XACM_1301 | -
MNXR14765_i: hexadecanoyl-CoA:NADP+ trans-2-oxidoreductase | H(+) + (E)-hexadec-2-enoyl-CoA + NADPH <-> NADP(+) + palmitoyl-CoA | intracellular | 1.3.1.38, 1.3.1.8 | XACM_2975 | -
MNXR15513_i: trans-Tetradec-2-enoyl-CoA reductase | H(+) + NADPH + trans-tetradec-2-enoyl-CoA <-> myristoyl-CoA(4-) + NADP(+) | intracellular | 1.3.1.38, 1.3.1.8 | XACM_2975 | -
MNXR15466_i: trans-Dodec-2-enoyl-CoA reductase | H(+) + NADPH + trans-dodec-2-enoyl-CoA(4-) <-> lauroyl-CoA(4-) + NADP(+) | intracellular | 1.3.1.38, 1.3.1.8 | XACM_2975 | -
MNXR15771_i: trans-Dec-2-enoyl-CoA reductase | H(+) + trans-dec-2-enoyl-CoA + NADPH <-> decanoyl-CoA + NADP(+) | intracellular | 1.3.1.38, 1.3.1.8 | XACM_2975 | -
MNXR11079_i: trans-Oct-2-enoyl-CoA reductase | H(+) + NADPH + trans-oct-2-enoyl-CoA <-> octanoyl-CoA(4-) + NADP(+) | intracellular | 1.3.1.38, 1.3.1.8 | XACM_2975 | -
MNXR11078_i: trans-Hex-2-enoyl-CoA reductase | H(+) + NADPH + trans-hex-2-enoyl-CoA <-> NADP(+) + hexanoyl-CoA | intracellular | 1.3.1.38, 1.3.1.8 | XACM_2975 | -
MNXR1988_i: Palmitoyl-CoA hydrolase | H2O + palmitoyl-CoA <-> H(+) + palmitate + CoA | intracellular | 3.1.2.2, 3.1.2.22 | XACM_1219 or XACM_0831 or XACM_1902 | -